filtered-Reactions.tbl (DriesClose/Validation-PaRMMoSaHN): docosahexaenoate biosynthesis III (6-desaturase, mammals)
Organism: an organism or community that the file does not name
5 reactions and 1 gene.

reaction | equation | compartment | EC | gene rule | PMID
acyl-CoA oxidase (octadecanoyl-CoA), peroxisomal | H+ + O2 + strcoa -> H2O2 + (2E)-Octadecenoyl-CoA | cytosol | 1.3.3.6 | BPNJPA_01080 | -
acyl-CoA oxidase (hexadecanoyl-CoA), peroxisomal | O2 + Palmitoyl-CoA -> H2O2 + (2E)-Hexadecenoyl-CoA | cytosol | 1.3.3.6 | BPNJPA_01080 | -
acyl-CoA oxidase | O2 + Myristoyl-CoA -> H2O2 + (2E)-Tetradecenoyl-CoA | cytosol | 1.3.3.6 | BPNJPA_01080 | -
acyl-CoA oxidase (dodecanoyl-CoA), peroxisomal | O2 + Lauroyl-CoA -> H2O2 + (2E)-Dodecenoyl-CoA | cytosol | 1.3.3.6 | BPNJPA_01080 | -
acyl-CoA oxidase (decanoyl-CoA), peroxisomal | O2 + Decanoyl-CoA -> H2O2 + (2E)-Decenoyl-CoA | cytosol | 1.3.3.6 | BPNJPA_01080 | -